Transport, Outer Membrane Porin in an organism or community that the file does not name
Subsystem of SRR9275002.asm1 (Gibbons-Lab/2021_microbiome_course_data), a genome-scale metabolic model of an organism or community that the file does not name. It holds 79 reactions and 1 gene.
The model file names no subsystems; reactions are grouped by the subsystem or pathway that their identifiers have in BiGG, VMH, KEGG or MetaCyc, so a group may be only a fragment of its pathway.

- 4-Aminobutanoate [extracellular space] ⇌ 4-Aminobutanoate [periplasm]. 4-aminobutyrate transport via diffusion (extracellular to periplasm), no gene assigned.
- N-Acetyl-D-glucosamine [extracellular space] ⇌ N-Acetyl-D-glucosamine [periplasm]. N-Acetyl-D-glucosamine transport via diffusion (extracellular to periplasm), no gene assigned.
- Adenine [extracellular space] ⇌ Adenine [periplasm]. Adenine transport via diffusion (extracellular to periplasm), no gene assigned.
- 2-Aminoethylphosphonate [extracellular space] ⇌ 2-Aminoethylphosphonate [periplasm]. AEP transport via diffusion extracellular to periplasm, no gene assigned.
- 2-Oxoglutarate [extracellular space] ⇌ 2-Oxoglutarate [periplasm]. Alpha-ketoglutarate transport via diffusion (extracellular to periplasm), no gene assigned.
- L-Alanine [extracellular space] ⇌ L-Alanine [periplasm]. L-alanine transport via diffusion (extracellular to periplasm), no gene assigned.
- N-Acetyl-D-glucosamine(anhydrous)N-Acetylmuramic acid [extracellular space] ⇌ N-Acetyl-D-glucosamine(anhydrous)N-Acetylmuramic acid [periplasm]. GlcNAc-anhMurNAc transport via diffusion (extracellular to periplasm), no gene assigned.
- Arbutin [extracellular space] → Arbutin [periplasm]. Arbutin transport via diffusion (extracellular to periplasm), no gene assigned.
- L-Arabinose [extracellular space] ⇌ L-Arabinose [periplasm]. L-arabinose transport via diffusion (extracellular to periplasm), no gene assigned.
- L-Arginine [extracellular space] ⇌ L-Arginine [periplasm]. L-arginine transport via diffusion (extracellular to periplasm), no gene assigned.
- L-Asparagine [extracellular space] ⇌ L-Asparagine [periplasm]. L-asparagine transport via diffusion (extracellular to periplasm), no gene assigned.
- Arsenite [extracellular space] ⇌ Arsenite [periplasm]. Arsenite transport via diffusion (extracellular to periplasm), no gene assigned.
- Beta-Alanine [extracellular space] ⇌ Beta-Alanine [periplasm]. Beta-alanine transport via diffusion (extracellular to periplasm), no gene assigned.
- Calcium [extracellular space] ⇌ Calcium [periplasm]. Calcium (Ca+2) transport via diffusion (extracellular to periplasm) (EC 3.6.3.8), no gene assigned.
- Cadmium [extracellular space] ⇌ Cadmium [periplasm]. Cadmium (Cd+2) transport via diffusion (extracellular to periplasm), no gene assigned.
- N,N'-diacetylchitobiose [extracellular space] ⇌ N,N'-diacetylchitobiose [periplasm]. Chitobiose transport via diffusion (extracellular to periplasm), no gene assigned.
- Citrate [extracellular space] ⇌ Citrate [periplasm]. Citrate transport via diffusion (extracellular to periplasm), no gene assigned.
- Cellobiose [extracellular space] ⇌ Cellobiose [periplasm]. Cellobiose transport transport via diffusion extracellular to periplasm, no gene assigned.
- Chloride [extracellular space] ⇌ Chloride [periplasm]. Chloride (Cl-1) transport via diffusion (extracellular to periplasm), no gene assigned.
- Chloramphenicol [extracellular space] ⇌ Chloramphenicol [periplasm]. Chloramphenicol transport via diffusion (extracellular to periplasm), no gene assigned.
- CO2 [extracellular space] ⇌ CO2 [periplasm]. CO2 transport via diffusion (extracellular to periplasm), spontaneous (no gene).
- L-Carnitine [extracellular space] ⇌ L-Carnitine [periplasm]. L-carnitine transport via diffusion (extracellular to periplasm), no gene assigned.
- 1,5-Diaminopentane [extracellular space] ⇌ 1,5-Diaminopentane [periplasm]. 1,5-Diaminopentane transport via diffusion (extracellular to periplasm), no gene assigned.
- Decanoate (n-C10:0) [extracellular space] ⇌ Decanoate (n-C10:0) [periplasm]. Decanoate transport via diffusion (extracellular to periplasm), no gene assigned.
- D-Serine [extracellular space] ⇌ D-Serine [periplasm]. D-serine transport via diffusion (extracellular to periplasm), no gene assigned.
- Ethanolamine [extracellular space] ⇌ Ethanolamine [periplasm]. Ethanolamine transport via diffusion (extracellular), no gene assigned.
- Fe2+ [extracellular space] ⇌ Fe2+ [periplasm]. Iron (II) transport via diffusion (extracellular to periplasm), no gene assigned.
- Iron (Fe3+) [extracellular space] ⇌ Iron (Fe3+) [periplasm]. Iron (III) transport via diffusion (extracellular to periplasm), no gene assigned.
- Sn-Glycero-3-phosphocholine [extracellular space] ⇌ Sn-Glycero-3-phosphocholine [periplasm]. Glycero-3-phosphocholine transport via diffusion (extracellular to periplasm), no gene assigned.
- Sn-Glycero-3-phosphoethanolamine [extracellular space] ⇌ Sn-Glycero-3-phosphoethanolamine [periplasm]. Glycero-3-phosphoethanolamine transport via diffusion (extracellular to periplasm), no gene assigned.
- Sn-Glycero-3-phospho-1-inositol [extracellular space] ⇌ Sn-Glycero-3-phospho-1-inositol [periplasm]. Glycero-3-phospho-1-inositol transport via diffusion (extracellular to periplasm), no gene assigned.
- Glycerophosphoserine [extracellular space] ⇌ Glycerophosphoserine [periplasm]. Glycerophosphserine transport via diffusion (extracellular to periplasm), no gene assigned.
- D-Galactose [extracellular space] ⇌ D-Galactose [periplasm]. D-galactose transport via diffusion (extracellular to periplasm), no gene assigned.
- L-Glutamine [extracellular space] ⇌ L-Glutamine [periplasm]. L-glutamine transport via diffusion (extracellular to periplasm), no gene assigned.
- Glycine betaine [extracellular space] ⇌ Glycine betaine [periplasm]. Glycine betaine transport via diffusion (extracellular to periplasm), no gene assigned.
- H2O [extracellular space] ⇌ H2O [periplasm]. H2O transport via diffusion (extracellular to periplasm), spontaneous (no gene).
- L-Histidine [extracellular space] ⇌ L-Histidine [periplasm]. L-histidine transport via diffusion (extracellular to periplasm), no gene assigned.
- L-Homoserine [extracellular space] ⇌ L-Homoserine [periplasm]. L-homoserine transport via diffusion (extracellular to periplasm), no gene assigned.
- Hexanoate (n-C6:0) [extracellular space] ⇌ Hexanoate (n-C6:0) [periplasm]. Hexanoate transport via diffusion (extracellular to periplasm), no gene assigned.
- Isocitrate [extracellular space] ⇌ Isocitrate [periplasm]. Citrate transport via diffusion extracellular to periplasm, no gene assigned.
- L-alanine-L-glutamate [extracellular space] ⇌ L-alanine-L-glutamate [periplasm]. L-alanyl-L-glutamate transport via diffusion (extracellular to periplasm), no gene assigned.
- Lactose [extracellular space] ⇌ Lactose [periplasm]. Lactose transport via diffusion (extracellular to periplasm), no gene assigned.
- L-Lysine [extracellular space] ⇌ L-Lysine [periplasm]. L-lysine transport via diffusion (extracellular to periplasm), no gene assigned.
- L-Malate [extracellular space] ⇌ L-Malate [periplasm]. Malate transport via diffusion (extracellular to periplasm), no gene assigned.
- D-Mannose [extracellular space] ⇌ D-Mannose [periplasm]. D-mannose transport via diffusion (extracellular to periplasm), no gene assigned.
- Methanol [extracellular space] ⇌ Methanol [periplasm]. Methanol transport via diffusion (extracellular to periplasm), spontaneous (no gene).
- D-Methionine [extracellular space] ⇌ D-Methionine [periplasm]. D-methionine transport via diffusion (extracellular to periplasm), no gene assigned.
- Magnesium [extracellular space] ⇌ Magnesium [periplasm]. Magnesium (Mg+2) transport via diffusion (extracellular to periplasm), no gene assigned.
- S-Methyl-L-methionine [extracellular space] ⇌ S-Methyl-L-methionine [periplasm]. S-methyl-L-methionine transport via diffusion (extracellular to periplasm), no gene assigned.
- Ammonium [extracellular space] ⇌ Ammonium [periplasm]. Ammonia transport via diffusion (extracellular to periplasm), spontaneous (no gene).
- Nickel [extracellular space] ⇌ Nickel [periplasm]. Nickel transport via diffusion (extracellular to periplasm), no gene assigned.
- Nitrite [extracellular space] ⇌ Nitrite [periplasm]. Nitrite transport via diffusion (extracellular to periplasm), no gene assigned.
- Nitrate [extracellular space] ⇌ Nitrate [periplasm]. Nitrate transport via diffusion (extracellular to periplasm), no gene assigned.
- O2 [extracellular space] ⇌ O2 [periplasm]. Oxygen transport via diffusion (extracellular to periplasm), spontaneous (no gene).
- Octanoate (n-C8:0) [extracellular space] ⇌ Octanoate (n-C8:0) [periplasm]. Octanoate transport via diffusion (extracellular to periplasm), no gene assigned.
- Ornithine [extracellular space] ⇌ Ornithine [periplasm]. Ornithine transport via diffusion (extracellular to periplasm), no gene assigned.
- Phenylacetaldehyde [extracellular space] ⇌ Phenylacetaldehyde [periplasm]. Phenethylacetaldehyde transport via diffusion (extracellular to periplasm), no gene assigned.
- Phenethylamine [extracellular space] ⇌ Phenethylamine [periplasm]. Phenethylamine transport via diffusion (extracellular to periplasm), no gene assigned.
- L-Phenylalanine [extracellular space] ⇌ L-Phenylalanine [periplasm]. L-phenylalanine transport via diffusion (extracellular to periplasm), no gene assigned.
- Propionate (n-C3:0) [extracellular space] ⇌ Propionate (n-C3:0) [periplasm]. Propionate transport via diffusion, no gene assigned.
- L-Proline [extracellular space] ⇌ L-Proline [periplasm]. L-proline transport via diffusion (extracellular to periplasm), no gene assigned.
- Putrescine [extracellular space] ⇌ Putrescine [periplasm]. Putrescine transport via diffusion (extracellular to periplasm), no gene assigned.
- Raffinose [extracellular space] ⇌ Raffinose [periplasm]. Raffinose transport transport via diffusion extracellular to periplasm, no gene assigned.
- D-Ribose [extracellular space] ⇌ D-Ribose [periplasm]. Ribose transport via diffusion (extracellular to periplasm), no gene assigned.
- Selenate [extracellular space] ⇌ Selenate [periplasm]. Selenate transport via diffusion (extracellular to periplasm), no gene assigned.
- L-Serine [extracellular space] ⇌ L-Serine [periplasm]. L-serine transport via diffusion (extracellular to periplasm), no gene assigned.
- Shikimate [extracellular space] ⇌ Shikimate [periplasm]. Shikimate transport via diffusion (extracellular to periplasm), no gene assigned.
- Selenite [extracellular space] ⇌ Selenite [periplasm]. Selenite transport via diffusion (extracellular to periplasm), no gene assigned.
- Sulfite [extracellular space] ⇌ Sulfite [periplasm]. Sulfite transport via diffusion (extracellular to periplasm), no gene assigned.
- Sulfate [extracellular space] ⇌ Sulfate [periplasm]. Sulfate transport via diffusion (extracellular to periplasm), no gene assigned.
- Sucrose [extracellular space] ⇌ Sucrose [periplasm]. Sucrose transport transport via diffusion (extracellular to periplasm), no gene assigned.
- Sucrose [periplasm] → Sucrose [cytosol]. Sucrose transport via permease, encoded by k141_41_26.
- Tetrathionate [extracellular space] ⇌ Tetrathionate [periplasm]. Tetrathionate transport via diffusion extracellular to periplasm, no gene assigned.
- Trehalose [extracellular space] ⇌ Trehalose [periplasm]. Trehalose transport via diffusion (extracellular to periplasm), no gene assigned.
- L-Tyrosine [extracellular space] ⇌ L-Tyrosine [periplasm]. L-tyrosine transport via diffusion (extracellular to periplasm), no gene assigned.
- Urate [extracellular space] ⇌ Urate [periplasm]. Uric acid transport, no gene assigned.
- Uracil [extracellular space] ⇌ Uracil [periplasm]. Uracil transport via diffusion (extracellular to periplasm), no gene assigned.
- Xanthine [extracellular space] ⇌ Xanthine [periplasm]. Xanthine transport via diffusion (extracellular to periplasm), no gene assigned.
- D-Xylose [extracellular space] ⇌ D-Xylose [periplasm]. D-xylose transport via diffusion (extracellular to periplasm), no gene assigned.